ubiquinol-7 biosynthesis (eukaryotic) in an organism or community that the file does not name
Subsystem of Prokaryote_Universal (emmamglass/reconstructor), a genome-scale metabolic model of an organism or community that the file does not name. It holds 3 reactions.
The model file names no subsystems; reactions are grouped by the subsystem or pathway that their identifiers have in BiGG, VMH, KEGG or MetaCyc, so a group may be only a fragment of its pathway.

1. RXN-9286 (rxn25482_c), EC 1.14.13.-
   NADPH + O2 + H+ + 3-[(2E,6E,10E,14E,18E,22E)-3,7,11,15,19,23,27-heptamethyloctacosa-2,6,10,14,18,22,26-heptaen-1-yl]-4-hydroxybenzoate → H2O + NADP + 3,4-dihydroxy-5-all-trans-heptaprenylbenzoate  (cytosol)

2. 3-heptaprenyl-4,5-dihydroxybenzoate methyltransferase (rxn22117_c), EC 2.1.1.114
   S-Adenosyl-L-methionine + 3,4-dihydroxy-5-all-trans-heptaprenylbenzoate ⇌ S-Adenosyl-homocysteine + H+ + 3-(3,7,11,15,19,23-heptamethyltetracosa-2,6,10,14,18,22-hexaenyl) -4-hydroxy-5-methoxy-benzoic acid  (cytosol)

3. RXN-9288 (rxn25483_c), EC 4.1.1.-
   H+ + 3-(3,7,11,15,19,23-heptamethyltetracosa-2,6,10,14,18,22-hexaenyl) -4-hydroxy-5-methoxy-benzoic acid → CO2 + 2-[(2E,6E,10E,14E,18E,22E)-3,7,11,15,19,23,27-heptamethyloctacosa-2,6,10,14,18,22,26-heptaen-1-yl]-6-methoxyphenol  (cytosol)